Cardiolipin Biosynthesis CL(16:1(9Z)/18:2(9Z,12Z)/18:2(9Z,11Z)/18:2(9Z,11Z)) (SMP0210287)

Organism: Homo sapiens
Category: Metabolite Pathway / Metabolic

Summary
Cardiolipin (CL) is an important component of the inner mitochondrial membrane where it constitutes about 20% of the total lipid composition. It is essential for the optimal function of numerous enzymes that are involved in mitochondrial energy metabolism (Wikipedia). Cardiolipin biosynthesis occurs mainly in the mitochondria, but there also exists an alternative synthesis route for CDP-diacylglycerol that takes place in the endoplasmic reticulum. This second route may supplement this pathway. All membrane-localized enzymes are coloured dark green in the image. First, dihydroxyacetone phosphate (or glycerone phosphate) from glycolysis is used by the cytosolic enzyme glycerol-3-phosphate dehydrogenase [NAD(+)] to synthesize sn-glycerol 3-phosphate. Second, the mitochondrial outer membrane enzyme glycerol-3-phosphate acyltransferase esterifies an acyl-group to the sn-1 position of sn-glycerol 3-phosphate to form 1-acyl-sn-glycerol 3-phosphate (lysophosphatidic acid or LPA). Third, the enzyme 1-acyl-sn-glycerol-3-phosphate acyltransferase converts LPA into phosphatidic acid (PA or 1,2-diacyl-sn-glycerol 3-phosphate) by esterifying an acyl-group to the sn-2 position of the glycerol backbone. PA is then transferred to the inner mitochondrial membrane to continue cardiolipin synthesis. Fourth, magnesium-dependent phosphatidate cytidylyltransferase catalyzes the conversion of PA into CDP-diacylglycerol. Fifth, CDP-diacylglycerol--glycerol-3-phosphate 3-phosphatidyltransferase synthesizes phosphatidylglycerophosphate (PGP). Sixth, phosphatidylglycerophosphatase and protein-tyrosine phosphatase dephosphorylates PGP to form phosphatidylglycerol (PG). Last, cardiolipin synthase catalyzes the synthesis of cardiolipin by transferring a phosphatidyl group from a second CDP-diacylglycerol to PG. It requires a divalent metal cation cofactor.

Proteins
Glycerol-3-phosphate dehydrogenase [NAD(+)], cytoplasmic (GPD1, P21695); 1-Acyl-sn-glycerol-3-phosphate acyltransferase epsilon (AGPAT5, Q9NUQ2); Phosphatidate cytidylyltransferase 2 (CDS2, O95674); CDP-diacylglycerol--glycerol-3-phosphate 3-phosphatidyltransferase, mitochondrial (PGS1, Q32NB8); Phosphatidylglycerophosphatase and protein-tyrosine phosphatase 1 (PTPMT1, Q8WUK0); Cardiolipin synthase (CRLS1, Q9UJA2); Glycerol-3-phosphate acyltransferase

Genes in the diagram
GPAM

Metabolites
CDP-DG(16:1(9Z)/18:2(9Z,12Z)); CDP-DG(18:2(9Z,11Z)/18:2(9Z,11Z)); Coenzyme A; Cytidine monophosphate; Cytidine triphosphate; Dihydroxyacetone phosphate; Glycerol 3-phosphate; Hydrogen Ion; Linoleoyl-CoA; LysoPA(16:1(9Z)/0:0); NAD; NADH; PA(16:1(9Z)/18:2(9Z,12Z)); PG(16:0/16:0); PGP(16:1(9Z)/18:2(9Z,12Z)); Phosphate; Pyrophosphate; Water

Reactions among these elements
1. Dihydroxyacetone phosphate + NADH => Glycerol 3-phosphate + NAD; catalyst: Glycerol-3-phosphate dehydrogenase [NAD(+)], cytoplasmic (GPD1)
2. LysoPA(16:1(9Z)/0:0) + Linoleoyl-CoA => PA(16:1(9Z)/18:2(9Z,12Z)) + Coenzyme A; catalyst: 1-Acyl-sn-glycerol-3-phosphate acyltransferase epsilon (AGPAT5)
3. Cytidine triphosphate + PA(16:1(9Z)/18:2(9Z,12Z)) => Pyrophosphate + CDP-DG(16:1(9Z)/18:2(9Z,12Z)); catalyst: Phosphatidate cytidylyltransferase 2 (CDS2)
4. CDP-DG(16:1(9Z)/18:2(9Z,12Z)) + Glycerol 3-phosphate => PGP(16:1(9Z)/18:2(9Z,12Z)) + Cytidine monophosphate; catalyst: CDP-diacylglycerol--glycerol-3-phosphate 3-phosphatidyltransferase, mitochondrial (PGS1)

References
PMID 16678169, PMID 21173190, PMID 22409430, PMID 18238778, PMID 16460752, PMID 24549054, PMID 7772607, PMID 14702039, PMID 17974005